Fructose and mannose metabolism in Enterococcus faecalis Com7
Subsystem of AGORA2 Enterococcus faecalis Com7, a genome-scale metabolic model of Enterococcus faecalis Com7, version 2.01. It holds 10 reactions and 8 genes.

1. D-Fructose 1-Phosphate D-Glyceraldehyde-3-Phosphate-Lyase, EC 4.1.2.13
   D-Fructose 1-phosphate <=> Dihydroxyacetone phosphate + D-Glyceraldehyde  (cytosol)
   Genes: WOI_RS09025

2. Rhamnulose-1-phosphate aldolase, EC 4.1.2.19
   L-Rhamnulose 1-phosphate <=> Dihydroxyacetone phosphate + (S)-lactaldehyde  (cytosol)
   Genes: WOI_RS05330

3. Hexokinase (D-Mannose:ATP), EC 2.7.1.1, 2.7.1.7
   ATP + D-Mannose => ADP + H+ + D-Mannose 6-phosphate  (cytosol)

4. Mannose-6-Phosphate Isomerase, EC 5.3.1.8
   D-Mannose 6-phosphate <=> D-Fructose 6-phosphate  (cytosol)
   Genes: WOI_RS14570

5. mannitol-1-phosphate 5-dehydrogenase, EC 1.1.1.17
   D-Mannitol 1-phosphate + NAD+ <=> D-Fructose 6-phosphate + H+ + NADH  (cytosol)
   Genes: WOI_RS05210

6. sorbitol-6-phosphate dehydrogenase, EC 1.1.1.140
   NAD+ + D-Sorbitol 6-phosphate <=> D-Fructose 6-phosphate + H+ + NADH  (cytosol)
   Genes: WOI_RS03575

7. Phosphomannomutase, EC 5.4.2.8
   D-Mannose 1-phosphate <=> D-Mannose 6-phosphate  (cytosol)
   Genes: WOI_RS14000

8. Hexokinase (D-Fructose:ATP), EC 2.7.1.1, 2.7.1.4
   ATP + D-Fructose => ADP + D-Fructose 6-phosphate + H+  (cytosol)

9. L-rhamnose isomerase, EC 5.3.1.14
   L-Rhamnose <=> L-Rhamnulose  (cytosol)
   Genes: WOI_RS05325

10. rhamnulokinase, EC 2.7.1.5
   ATP + L-Rhamnulose => ADP + H+ + L-Rhamnulose 1-phosphate  (cytosol)
   Genes: WOI_RS05320

Genes: WOI_RS09025, WOI_RS05210, WOI_RS14570, WOI_RS14000, WOI_RS05325, WOI_RS05320, WOI_RS05330, WOI_RS03575